One subsystem of 1163739.3 (emmamglass/PATHGENN), a genome-scale metabolic model of Helicobacter pylori Shi417: 17 reactions and 17 genes.
The model file names no subsystems; reactions are grouped by the subsystem or pathway that their identifiers have in BiGG, VMH, KEGG or MetaCyc, so a group may be only a fragment of its pathway.
The model names genes by KEGG entries, such as hhr:HPSH417_01990. These are probably homologs, not this organism's own genes.

reaction | equation | compartment | EC | gene rule | PMID
ATP:L-homoserine O-phosphotransferase | L-Homoserine + ATP → O-Phospho-L-homoserine + ADP + H+ | cytosol | 2.7.1.39 | hhr:HPSH417_01990 | -
O-Phospho-L-homoserine phospho-lyase (adding water) | H2O + O-Phospho-L-homoserine → L-Threonine + Phosphate | cytosol | 4.2.3.1, 4.2.99.2 | hhr:HPSH417_00470 | -
Aspartate Kinase | ATP + L-Aspartate ⇌ 4-Phospho-L-aspartate + ADP | cytosol | 2.7.2.4 | hhr:HPSH417_06025 | -
Aspartate-Semialdehyde Dehydrogenase | NADPH + H+ + 4-Phospho-L-aspartate ⇌ NADP + Phosphate + L-Aspartate4-semialdehyde | cytosol | 1.2.1.11 | hhr:HPSH417_05835 or kci:CKCE_0405 | -
Homoserine Dehydrogenase | NAD + L-Homoserine ⇌ L-Aspartate4-semialdehyde + NADH + H+ | cytosol | 1.1.1.3 | hhr:HPSH417_03980 | -
Homoserine Dehydrogenase | NADP + L-Homoserine ⇌ NADPH + H+ + L-Aspartate4-semialdehyde | cytosol | 1.1.1.3 | hhr:HPSH417_03980 | -
L-O-Phosphoserine phosphohydrolase | phosphoserine + H2O → Phosphate + L-Serine | cytosol | 3.1.3.3 | hhr:HPSH417_03155 | -
Tryptophan Synthase | L-Serine + Indoleglycerol phosphate ⇌ H2O + L-Tryptophan + Glyceraldehyde3-phosphate | cytosol | 4.2.1.20 | hhr:HPSH417_06275 or hhr:HPSH417_06280 | -
L-Serine Ammonia-Lyase | L-Serine → NH3 + Pyruvate | cytosol | 4.2.1.13, 4.3.1.17, 4.3.1.19 | hhr:HPSH417_00635 | -
Serine--Pyruvate Aminotransferase | Pyruvate + L-Serine ⇌ L-Alanine + Hydroxypyruvate | cytosol | 2.6.1.51 | psyc:DABAL43B_1131 | -
D-Glycerate Dehydrogenase | Glycerate + NAD ⇌ Hydroxypyruvate + NADH + H+ | cytosol | 1.1.1.26, 1.1.1.29, 1.1.1.81 | hhr:HPSH417_00460 | -
Serine--Glyoxylate Aminotransferase | Glyoxalate + L-Serine ⇌ Glycine + Hydroxypyruvate | cytosol | 2.6.1.45 | psyc:DABAL43B_1131 | -
5,10-Methylenetetrahydrofolate:glycine hydroxymethyltransferase | L-Serine + Tetrahydrofolate ⇌ H2O + Glycine + 5-10-Methylenetetrahydrofolate | cytosol | 2.1.2.1 | hhp:HPSH112_00900 | -
Glycine Transaminase | L-Glutamate + Glyoxalate ⇌ 2-Oxoglutarate + Glycine | cytosol | 2.6.1.4, 2.6.1.44 | psyc:DABAL43B_1131 | -
Cdp-Diacylglycerol:L-Serine 3-Phosphatidyltransferase | L-Serine + CDP-diacylglycerol ⇌ CMP + H+ + ps_BS | cytosol | 2.7.8.8 | hhr:HPSH417_01885 | -
Phosphoglycerate Dehydrogenase | 3-Phosphoglycerate + NAD ⇌ 3-Phosphonooxypyruvate + NADH + H+ | cytosol | 1.1.1.95 | hhr:HPSH417_04975 | -
Creatine amidinohydrolase | Creatine + H2O → Sarcosine + Urea | cytosol | 3.5.3.3 | mamo:A6B35_32655 or djj:COP05_06865 | -

Genes: hhr:HPSH417_01990, hhr:HPSH417_00470, hhr:HPSH417_06275, hhr:HPSH417_06280, hhr:HPSH417_06025, hhr:HPSH417_03155, hhr:HPSH417_03980, hhr:HPSH417_04975, hhr:HPSH417_05835, kci:CKCE_0405, hhr:HPSH417_00460, hhr:HPSH417_00635, mamo:A6B35_32655, djj:COP05_06865, hhp:HPSH112_00900, hhr:HPSH417_01885, psyc:DABAL43B_1131

Subsystem: Glycine, serine and threonine metabolism